Ubiquinone and other terpenoid-quinone biosynthesis in Bifidobacterium longum subsp longum 1 6B
Subsystem of AGORA2 Bifidobacterium longum subsp longum 1 6B, a genome-scale metabolic model of Bifidobacterium longum subsp longum 1 6B, version 2.01. It holds 20 reactions and 2 genes.

reaction | equation | compartment | EC | gene rule | PMID
Chorismate pyruvate lyase | chorismate => 4-hydroxybenzoate + Pyruvate | cytosol | 4.1.3.40 | - | -
Hydroxybenzoate octaprenyltransferase | 4-hydroxybenzoate + all-trans-Octaprenyl diphosphate => 3-Octaprenyl-4-hydroxybenzoate + Diphosphate | cytosol | 2.5.1.39 | - | -
Octaprenyl-hydroxybenzoate decarboxylase | 3-Octaprenyl-4-hydroxybenzoate + H+ => 2-Octaprenylphenol + CO2 | cytosol | 4.1.1.- | - | -
2-Octaprenylphenol hydroxylase (anaerobic) | 2-Octaprenylphenol + 2 ATP + 3 H2O + NAD+ => 2-Octaprenyl-6-hydroxyphenol + 2 ADP + 3 H+ + NADH + 2 phosphate | cytosol | - | - | -
2-octaprenyl-6-hydroxyphenol methylase | 2-Octaprenyl-6-hydroxyphenol + S-Adenosyl-L-methionine => 2-Octaprenyl-6-methoxyphenol + S-Adenosyl-L-homocysteine + H+ | cytosol | 2.1.1.222, 2.1.1.64 | - | -
2-octaprenyl-6-methoxyphenol hydroxylase (anaerobic) | 2-Octaprenyl-6-methoxyphenol + 2 ATP + 3 H2O + NAD+ => 2-Octaprenyl-6-methoxy-1,4-benzoquinol + 2 ADP + 3 H+ + NADH + 2 phosphate | cytosol | 1.14.13.- | - | -
2-Octaprenyl-6-methoxy-benzoquinol methylase | 2-Octaprenyl-6-methoxy-1,4-benzoquinol + S-Adenosyl-L-methionine => 2-Octaprenyl-3-methyl-6-methoxy- 1,4-benzoquinol + S-Adenosyl-L-homocysteine + H+ | cytosol | 2.1.1.201 | - | -
2-Octaprenyl-3-methyl-6-methoxy-1,4-benzoquinol hydroxylase (anaerobic) | 2-Octaprenyl-3-methyl-6-methoxy- 1,4-benzoquinol + 2 ATP + 3 H2O + NAD+ => 2-Octaprenyl-3-methyl-5-hydroxy-6-methoxy-1,4-benzoquinol + 2 ADP + 3 H+ + NADH + 2 phosphate | cytosol | 1.14.13.- | - | -
3-Dimethylubiquinonol 3-methyltransferase | 2-Octaprenyl-3-methyl-5-hydroxy-6-methoxy-1,4-benzoquinol + S-Adenosyl-L-methionine => S-Adenosyl-L-homocysteine + H+ + Ubiquinol-8 | cytosol | 2.1.1.64 | - | -
S-adenosylmethione:2-demthylmenaquinone methyltransferase (menaquinone 7), reversed | S-Adenosyl-L-homocysteine + H+ + Menaquinone 7 => 2-Demethylmenaquinone 7 + S-Adenosyl-L-methionine | cytosol | 2.1.1.163 | - | -
1,4-dihydroxy-2-naphthoate polyprenyltransferase | 2-Demethylmenaquinone 7 + CO2 + NADH + Diphosphate => 1,4-Dihydroxy-2-naphthoate + all-trans-Heptaprenyl diphosphate + NAD+ | cytosol | 2.5.1.74 | - | -
1,4-dihydroxy-2-naphthoate octaprenyltransferase (EC 2.5.1.74) | 1,4-Dihydroxy-2-naphthoate + Phytyl diphosphate <=> CO2 + Demethylphylloquinone + H+ + Diphosphate | cytosol | 2.5.1.74 | WP_007055346.1 | -
1,4-dihydroxy-2-naphthoate octaprenyltransferase | 1,4-Dihydroxy-2-naphthoate + all-trans-Octaprenyl diphosphate => 2-Demethylmenaquinone 8 + CO2 + H+ + Diphosphate | cytosol | - | 1161744.3.478.peg | -
1,4-dihydroxy-2-naphthoate octaprenyltransferase | 1,4-Dihydroxy-2-naphthoate + H+ + all-trans-Octaprenyl diphosphate => 2-Demethylmenaquinol 8 + CO2 + Diphosphate | cytosol | 2.5.1.74 | WP_007055346.1 | -
S-adenosylmethione:2-demthylmenaquinole methyltransferase (menaquinone 8) | 2-Demethylmenaquinol 8 + S-Adenosyl-L-methionine => S-Adenosyl-L-homocysteine + H+ + Menaquinol 8 | cytosol | 2.1.1.163 | - | -
2 succinyl 6 hydroxy 2 4 cyclohexadiene 1 carboxylate synthase | 2-Oxoglutarate + H+ + Isochorismate <=> 2-Succinyl-6-hydroxy-2,4-cyclohexadiene-1-carboxylate + CO2 + Pyruvate | cytosol | 4.2.99.20, 2.2.1.9 | - | -
O-succinylbenzoate-CoA synthase | 2-Succinyl-6-hydroxy-2,4-cyclohexadiene-1-carboxylate => H2O + o-Succinylbenzoate | cytosol | 4.2.1.- | - | -
o-succinylbenzoate-CoA ligase | ATP + CoA + o-Succinylbenzoate => AMP + Diphosphate + O-Succinylbenzoyl-CoA | cytosol | 6.2.1.26 | - | -
naphthoate synthase | O-Succinylbenzoyl-CoA => CoA + 1,4-Dihydroxy-2-naphthoate | cytosol | 4.1.3.36 | - | -
isochorismate synthase | chorismate <=> Isochorismate | cytosol | 5.4.99.6 | - | -